Unassigned in Escherichia coli KTE236
Subsystem of AGORA2 Escherichia coli KTE236, a genome-scale metabolic model of Escherichia coli KTE236, version 2.01. It holds 5 reactions and 7 genes.

- ATP + H+ + Propionate => Propinol adenylate + Diphosphate in the cytosol. Propanoate:CoA ligase (AMP-forming) irreversible, encoded by WP_001550433.1 or A197_RS22860.
- Propinol adenylate + CoA <=> AMP + H+ + Propanoyl-CoA in the cytosol. Propinol Adenylate:Coa Ligase (AMP-Forming) Ec:6.2.1.17 Ec:6.2.1.1, encoded by A197_RS22860 or WP_001550433.1. MetaNetX MNXR5630.
- ATP + D-glycerate => 3-Phospho-D-glycerate + ADP + H+ in the cytosol. ATP:(R)-Glycerate 3-Phosphotransferase Ec:2.7.1.31, encoded by A197_RS18460 or (A197_RS12620 or A197_RS08135 or WP_001551163.1). MetaNetX MNXR2756.
- Isocitrate + NADP+ <=> oxalatosuccinate(3-) + H+ + NADPH in the cytosol. Isocitrate:NADP+ Oxidoreductase (Decarboxylating) Ec:1.1.1.42, encoded by A197_RS15135. KEGG R01899; MetaNetX MNXR105340.
- oxalatosuccinate(3-) + H+ => 2-Oxoglutarate + CO2 in the cytosol. Oxalosuccinate:NADP+ Oxidoreductase (Decarboxylating) Ec:1.1.1.42, encoded by A197_RS15135. KEGG R00268; MetaNetX MNXR105305.